Transport in Ligilactobacillus salivarius
Subsystem of Lactobacillus salivarius strain JCM 1047 (Tjmoutinho/Lactobacillus), a genome-scale metabolic model of Ligilactobacillus salivarius. It holds 93 reactions and 58 genes.
The model file names no subsystems; reactions are grouped by the subsystem or pathway that their identifiers have in BiGG, VMH, KEGG or MetaCyc, so a group may be only a fragment of its pathway.

1. hydrogenase (ubiquinone-8: 2 protons) (rxn10118_c), EC 1.18.99.1
   2 H+ [cytosol] + H2 [cytosol] + Ubiquinone-8 [cytosol] => 2 H+ [extracellular] + Ubiquinol-8 [cytosol]
   Genes: 1624__SBML_DOT2SBML_DOT__peg_._834

2. L-methionine R-oxide transport via ABC system (rxn05614_c)
   H2O [cytosol] + ATP [cytosol] + L-methionine R-oxide [extracellular] => ADP [cytosol] + Phosphate [cytosol] + H+ [cytosol] + L-methionine R-oxide [cytosol]
   Genes: (1624__SBML_DOT2SBML_DOT__peg_._2072 or 1624__SBML_DOT2SBML_DOT__peg_._2103) and (1624__SBML_DOT2SBML_DOT__peg_._2074 or 1624__SBML_DOT2SBML_DOT__peg_._2102)

3. Lead (Pb+2) ABC transporter (rxn10344_c)
   H2O [cytosol] + ATP [cytosol] + Pb [cytosol] => ADP [cytosol] + Phosphate [cytosol] + H+ [cytosol] + Pb [extracellular]
   Genes: 1624__SBML_DOT2SBML_DOT__peg_._1487 or 1624__SBML_DOT2SBML_DOT__peg_._2135

4. glycine transport in/out via proton symport (rxn05582_c), EC 2.A.3.1.-
   Glycine [extracellular] + H+ [extracellular] <=> Glycine [cytosol] + H+ [cytosol]
   Genes: 1624__SBML_DOT2SBML_DOT__peg_._153

5. oligopeptide-transporting ATPase (rxn05542_c), EC 3.6.3.23, 3.A.1.5.-
   H2O [cytosol] + ATP [cytosol] + L-alanylglycine [extracellular] => ADP [cytosol] + Phosphate [cytosol] + H+ [cytosol] + L-alanylglycine [cytosol]
   Genes: 1624__SBML_DOT2SBML_DOT__peg_._1526 or 1624__SBML_DOT2SBML_DOT__peg_._1528 or 1624__SBML_DOT2SBML_DOT__peg_._1527 or (1624__SBML_DOT2SBML_DOT__peg_._1530 or 1624__SBML_DOT2SBML_DOT__peg_._1542 or 1624__SBML_DOT2SBML_DOT__peg_._1767)

6. Dipeptide transport via ABC system (ala-thr) (rxn05545_c), EC 3.A.1.5.-
   H2O [cytosol] + ATP [cytosol] + ala-L-Thr-L [extracellular] => ADP [cytosol] + Phosphate [cytosol] + H+ [cytosol] + ala-L-Thr-L [cytosol]
   Genes: 1624__SBML_DOT2SBML_DOT__peg_._1526 or 1624__SBML_DOT2SBML_DOT__peg_._1528 or 1624__SBML_DOT2SBML_DOT__peg_._1527 or (1624__SBML_DOT2SBML_DOT__peg_._1530 or 1624__SBML_DOT2SBML_DOT__peg_._1542 or 1624__SBML_DOT2SBML_DOT__peg_._1767)

7. Dipeptide transport via ABC system (ala-glu) (rxn05541_c), EC 3.A.1.5.-
   H2O [cytosol] + ATP [cytosol] + ala-L-glu-L [extracellular] => ADP [cytosol] + Phosphate [cytosol] + H+ [cytosol] + ala-L-glu-L [cytosol]
   Genes: 1624__SBML_DOT2SBML_DOT__peg_._1526 or 1624__SBML_DOT2SBML_DOT__peg_._1528 or 1624__SBML_DOT2SBML_DOT__peg_._1527 or (1624__SBML_DOT2SBML_DOT__peg_._1530 or 1624__SBML_DOT2SBML_DOT__peg_._1542 or 1624__SBML_DOT2SBML_DOT__peg_._1767)

8. salicin transport via PEP:Pyr PTS (rxn05647_c)
   Phosphoenolpyruvate [cytosol] + Salicin [extracellular] <=> Pyruvate [cytosol] + Salicin-6P [cytosol]
   Genes: 1624__SBML_DOT2SBML_DOT__peg_._104 and 1624__SBML_DOT2SBML_DOT__peg_._1491 and 1624__SBML_DOT2SBML_DOT__peg_._1491 and 1624__SBML_DOT2SBML_DOT__peg_._1491

9. D-glucosamine transport via PEP:Pyr PTS (rxn05569_c)
   Phosphoenolpyruvate [cytosol] + GLUM [extracellular] <=> Pyruvate [cytosol] + D-Glucosamine phosphate [cytosol]
   Genes: 1624__SBML_DOT2SBML_DOT__peg_._104

10. D-fructose transport via PEP:Pyr PTS (rxn05560_c)
   Phosphoenolpyruvate [cytosol] + D-Fructose [extracellular] <=> Pyruvate [cytosol] + D-fructose-1-phosphate [cytosol]
   Genes: 1624__SBML_DOT2SBML_DOT__peg_._104 and 1624__SBML_DOT2SBML_DOT__peg_._2131 and 1624__SBML_DOT2SBML_DOT__peg_._2131 and 1624__SBML_DOT2SBML_DOT__peg_._2131

11. mannitol transport via PEP:Pyr PTS (rxn05617_c)
   Phosphoenolpyruvate [cytosol] + D-Mannitol [extracellular] <=> Pyruvate [cytosol] + D-mannitol-1-phosphate [cytosol]
   Genes: 1624__SBML_DOT2SBML_DOT__peg_._104 and 1624__SBML_DOT2SBML_DOT__peg_._1464 and 1624__SBML_DOT2SBML_DOT__peg_._1465 and 1624__SBML_DOT2SBML_DOT__peg_._1465

12. maltose transport via PEP:Pyr PTS (rxn05607_c)
   Phosphoenolpyruvate [cytosol] + Maltose [extracellular] <=> Pyruvate [cytosol] + maltose-6-phosphate [cytosol]
   Genes: 1624__SBML_DOT2SBML_DOT__peg_._104

13. sucrose transport via PEP:Pyr PTS (rxn05655_c)
   Phosphoenolpyruvate [cytosol] + Sucrose [extracellular] <=> Pyruvate [cytosol] + 6-Phosphosucrose [cytosol]
   Genes: 1624__SBML_DOT2SBML_DOT__peg_._104 and 1624__SBML_DOT2SBML_DOT__peg_._2013 and 1624__SBML_DOT2SBML_DOT__peg_._2013

14. Galactitol transport via PEP:Pyr PTS (rxn05567_c)
   Phosphoenolpyruvate [cytosol] + Dulcose [extracellular] <=> Pyruvate [cytosol] + Galactitol 1-phosphate [cytosol]
   Genes: 1624__SBML_DOT2SBML_DOT__peg_._104 and 1624__SBML_DOT2SBML_DOT__peg_._522

15. N-Acetyl-D-glucosamine transport via PEP:Pyr PTS (rxn05485_c)
   Phosphoenolpyruvate [cytosol] + N-Acetyl-D-glucosamine [extracellular] <=> Pyruvate [cytosol] + N-Acetyl-D-glucosamine 6-phosphate [cytosol]
   Genes: 1624__SBML_DOT2SBML_DOT__peg_._104

16. arbutin transport via PEP:Pyr PTS (rxn05501_c)
   Phosphoenolpyruvate [cytosol] + Ursin [extracellular] <=> Pyruvate [cytosol] + Arbutin-6P [cytosol]
   Genes: 1624__SBML_DOT2SBML_DOT__peg_._104 and 1624__SBML_DOT2SBML_DOT__peg_._1491 and 1624__SBML_DOT2SBML_DOT__peg_._1491 and 1624__SBML_DOT2SBML_DOT__peg_._1491

17. D-sorbitol transport via PEP:Pyr PTS (rxn10184_c)
   Phosphoenolpyruvate [cytosol] + Sorbitol [extracellular] <=> Pyruvate [cytosol] + Sorbitol 6-phosphate [cytosol]
   Genes: (1624__SBML_DOT2SBML_DOT__peg_._1781 or 1624__SBML_DOT2SBML_DOT__peg_._958) and 1624__SBML_DOT2SBML_DOT__peg_._104 and 1624__SBML_DOT2SBML_DOT__peg_._1783

18. D-mannose transport via PEP:Pyr PTS (rxn05610_c)
   Phosphoenolpyruvate [cytosol] + D-Mannose [extracellular] <=> Pyruvate [cytosol] + D-mannose-6-phosphate [cytosol]
   Genes: (1624__SBML_DOT2SBML_DOT__peg_._2038 or 1624__SBML_DOT2SBML_DOT__peg_._443) or ((1624__SBML_DOT2SBML_DOT__peg_._2036 or 1624__SBML_DOT2SBML_DOT__peg_._441) and (1624__SBML_DOT2SBML_DOT__peg_._2036 or 1624__SBML_DOT2SBML_DOT__peg_._441) and (1624__SBML_DOT2SBML_DOT__peg_._2037 or 1624__SBML_DOT2SBML_DOT__peg_._442) and 1624__SBML_DOT2SBML_DOT__peg_._104)

19. D-glucose transport via PEP:Pyr PTS (rxn05226_c)
   D-Glucose [extracellular] + Phosphoenolpyruvate [cytosol] <=> Pyruvate [cytosol] + D-glucose-6-phosphate [cytosol]
   Genes: 1624__SBML_DOT2SBML_DOT__peg_._104

20. trehalose transport via PEP:Pyr PTS (rxn02005_c)
   Phosphoenolpyruvate [cytosol] + TRHL [extracellular] <=> Pyruvate [cytosol] + Trehalose 6-phosphate [cytosol]
   Genes: 1624__SBML_DOT2SBML_DOT__peg_._104 and 1624__SBML_DOT2SBML_DOT__peg_._1339 and 1624__SBML_DOT2SBML_DOT__peg_._1339

21. cellobiose transport via PEP:Pyr PTS (rxn05518_c)
   Phosphoenolpyruvate [cytosol] + CELB [extracellular] <=> Pyruvate [cytosol] + cellobiose 6-phoshate [cytosol]
   Genes: 1624__SBML_DOT2SBML_DOT__peg_._746

22. Cadmium-translocating P-type ATPase (rxn05516_c), EC 3.6.3.3, 3.6.3.46, 3.A.3.-.-
   H2O [cytosol] + ATP [cytosol] + Cd2+ [cytosol] => ADP [cytosol] + Phosphate [cytosol] + H+ [cytosol] + Cd2+ [extracellular]
   Genes: 1624__SBML_DOT2SBML_DOT__peg_._1487 or 1624__SBML_DOT2SBML_DOT__peg_._2135

23. H2Ot5 (rxn05319_c)
   H2O [cytosol] => H2O [extracellular]

24. Na+/glutamate symport (rxn05298_c)
   L-Glutamate [extracellular] + Na+ [extracellular] <=> L-Glutamate [cytosol] + Na+ [cytosol]
   Genes: 1624__SBML_DOT2SBML_DOT__peg_._955

25. glycerol-3-phosphate transport in via proton symport (rxn05578_c)
   H+ [extracellular] + Glycerol-3-phosphate [extracellular] <=> H+ [cytosol] + Glycerol-3-phosphate [cytosol]
   Genes: 1624__SBML_DOT2SBML_DOT__peg_._1566

26. oligopeptide-transporting ATPase (rxn05539_c), EC 3.6.3.23, 3.A.1.5.-
   H2O [cytosol] + ATP [cytosol] + Cys-Gly [extracellular] => ADP [cytosol] + Phosphate [cytosol] + H+ [cytosol] + Cys-Gly [cytosol]
   Genes: 1624__SBML_DOT2SBML_DOT__peg_._1526 or 1624__SBML_DOT2SBML_DOT__peg_._1528 or 1624__SBML_DOT2SBML_DOT__peg_._1527 or (1624__SBML_DOT2SBML_DOT__peg_._1530 or 1624__SBML_DOT2SBML_DOT__peg_._1542 or 1624__SBML_DOT2SBML_DOT__peg_._1767)

27. Ammonia transport via diffusion (rxn05466_c)
   NH3 [extracellular] <=> NH3 [cytosol]
   Genes: 1624__SBML_DOT2SBML_DOT__peg_._2212

28. oligopeptide-transporting ATPase (rxn05535_c), EC 3.6.3.23, 3.A.1.5.-
   H2O [cytosol] + ATP [cytosol] + Gly-Met [extracellular] => ADP [cytosol] + Phosphate [cytosol] + H+ [cytosol] + Gly-Met [cytosol]
   Genes: 1624__SBML_DOT2SBML_DOT__peg_._1526 or 1624__SBML_DOT2SBML_DOT__peg_._1528 or 1624__SBML_DOT2SBML_DOT__peg_._1527 or (1624__SBML_DOT2SBML_DOT__peg_._1530 or 1624__SBML_DOT2SBML_DOT__peg_._1542 or 1624__SBML_DOT2SBML_DOT__peg_._1767)

29. phosphate-transporting ATPase (rxn05145_c), EC 3.6.3.27, 3.A.1.7.-, 7.3.2.1
   H2O [cytosol] + ATP [cytosol] + Phosphate [extracellular] <=> ADP [cytosol] + 2 Phosphate [cytosol] + H+ [cytosol]
   Genes: (1624__SBML_DOT2SBML_DOT__peg_._118 or 1624__SBML_DOT2SBML_DOT__peg_._119) and 1624__SBML_DOT2SBML_DOT__peg_._115 and 1624__SBML_DOT2SBML_DOT__peg_._116 and 1624__SBML_DOT2SBML_DOT__peg_._117

30. nonpolar-amino-acid-transporting ATPase (rxn05219_c), EC 3.6.3.22
   H2O [cytosol] + ATP [cytosol] + L-Methionine [extracellular] => ADP [cytosol] + Phosphate [cytosol] + L-Methionine [cytosol] + H+ [cytosol]
   Genes: (1624__SBML_DOT2SBML_DOT__peg_._2072 or 1624__SBML_DOT2SBML_DOT__peg_._2103) and (1624__SBML_DOT2SBML_DOT__peg_._2074 or 1624__SBML_DOT2SBML_DOT__peg_._2102)

31. cytochrome oxidase bo3 (ubiquinol-8: 2.5 protons) (rxn10113_c)
   0.5 O2 [cytosol] + 2.5 H+ [cytosol] + Ubiquinol-8 [cytosol] => H2O [cytosol] + 2.5 H+ [extracellular] + Ubiquinone-8 [cytosol]
   Genes: 1624__SBML_DOT2SBML_DOT__peg_._833 and 1624__SBML_DOT2SBML_DOT__peg_._834

32. zinc transport via ABC system (rxn05150_c), EC 3.A.1.15.-, 7.2.2.s
   H2O [cytosol] + ATP [cytosol] + Zn2+ [extracellular] => ADP [cytosol] + Phosphate [cytosol] + Zn2+ [cytosol] + H+ [cytosol]
   Genes: 1624__SBML_DOT2SBML_DOT__peg_._1433

33. oligopeptide-transporting ATPase (rxn05533_c), EC 3.6.3.23, 3.A.1.5.-
   H2O [cytosol] + ATP [cytosol] + ala-L-asp-L [extracellular] => ADP [cytosol] + Phosphate [cytosol] + H+ [cytosol] + ala-L-asp-L [cytosol]
   Genes: 1624__SBML_DOT2SBML_DOT__peg_._1526 or 1624__SBML_DOT2SBML_DOT__peg_._1528 or 1624__SBML_DOT2SBML_DOT__peg_._1527 or (1624__SBML_DOT2SBML_DOT__peg_._1530 or 1624__SBML_DOT2SBML_DOT__peg_._1542 or 1624__SBML_DOT2SBML_DOT__peg_._1767)

34. NADH dehydrogenase (demethylmenaquinone-8 & 2.8 protons) (rxn10124_c), EC 1.6.5.3
   NADH [cytosol] + 3.8 H+ [cytosol] + 2-Demethylmenaquinone 8 [cytosol] <=> NAD [cytosol] + 2.8 H+ [extracellular] + 2-Demethylmenaquinol 8 [cytosol]
   Genes: 1624__SBML_DOT2SBML_DOT__peg_._1473

35. Gly-Phe ABC transporters (rxn12850_c), EC 3.A.1.5.-
   H2O [cytosol] + ATP [cytosol] + Gly-Phe [extracellular] => ADP [cytosol] + Phosphate [cytosol] + H+ [cytosol] + Gly-Phe [cytosol]
   Genes: 1624__SBML_DOT2SBML_DOT__peg_._1526 or 1624__SBML_DOT2SBML_DOT__peg_._1528 or 1624__SBML_DOT2SBML_DOT__peg_._1527 or (1624__SBML_DOT2SBML_DOT__peg_._1530 or 1624__SBML_DOT2SBML_DOT__peg_._1542 or 1624__SBML_DOT2SBML_DOT__peg_._1767)

36. D-serine transport via proton symport (rxn05649_c), EC 2.A.3.1.-
   H+ [extracellular] + D-Serine [extracellular] <=> H+ [cytosol] + D-Serine [cytosol]
   Genes: 1624__SBML_DOT2SBML_DOT__peg_._153

37. SERt2 (rxn05307_c), EC 2.A.42.-.-
   L-Serine [extracellular] + H+ [extracellular] <=> L-Serine [cytosol] + H+ [cytosol]
   Genes: 1624__SBML_DOT2SBML_DOT__peg_._153

38. D-methionine transport via ABC system (rxn05183_c), EC 7.4.2.j
   H2O [cytosol] + ATP [cytosol] + D-Methionine [extracellular] => ADP [cytosol] + Phosphate [cytosol] + H+ [cytosol] + D-Methionine [cytosol]
   Genes: (1624__SBML_DOT2SBML_DOT__peg_._2072 or 1624__SBML_DOT2SBML_DOT__peg_._2103) and (1624__SBML_DOT2SBML_DOT__peg_._2074 or 1624__SBML_DOT2SBML_DOT__peg_._2102)

39. Gly-Cys ABC transporters (rxn12848_c), EC 3.A.1.5.-
   H2O [cytosol] + ATP [cytosol] + Gly-Cys [extracellular] => ADP [cytosol] + Phosphate [cytosol] + H+ [cytosol] + Gly-Cys [cytosol]
   Genes: 1624__SBML_DOT2SBML_DOT__peg_._1526 or 1624__SBML_DOT2SBML_DOT__peg_._1528 or 1624__SBML_DOT2SBML_DOT__peg_._1527 or (1624__SBML_DOT2SBML_DOT__peg_._1530 or 1624__SBML_DOT2SBML_DOT__peg_._1542 or 1624__SBML_DOT2SBML_DOT__peg_._1767)

40. Xanthine ion-coupled transport (rxn05202_c), EC 2.A.40.-.-
   H+ [extracellular] + XAN [extracellular] <=> H+ [cytosol] + XAN [cytosol]
   Genes: 1624__SBML_DOT2SBML_DOT__peg_._1144

41. NADH dehydrogenase (ubiquinone-8 & 3.5 protons) (rxn10122_c), EC 1.6.5.3
   NADH [cytosol] + 4.5 H+ [cytosol] + Ubiquinone-8 [cytosol] <=> NAD [cytosol] + 3.5 H+ [extracellular] + Ubiquinol-8 [cytosol]
   Genes: 1624__SBML_DOT2SBML_DOT__peg_._1473

42. oligopeptide-transporting ATPase (rxn05547_c), EC 3.6.3.23, 3.A.1.5.-
   H2O [cytosol] + ATP [cytosol] + Gly-Gln [extracellular] => ADP [cytosol] + Phosphate [cytosol] + H+ [cytosol] + Gly-Gln [cytosol]
   Genes: 1624__SBML_DOT2SBML_DOT__peg_._1526 or 1624__SBML_DOT2SBML_DOT__peg_._1528 or 1624__SBML_DOT2SBML_DOT__peg_._1527 or (1624__SBML_DOT2SBML_DOT__peg_._1530 or 1624__SBML_DOT2SBML_DOT__peg_._1542 or 1624__SBML_DOT2SBML_DOT__peg_._1767)

43. riboflavin transport in via proton symport (rxn05645_c)
   H+ [extracellular] + Riboflavin [extracellular] <=> H+ [cytosol] + Riboflavin [cytosol]
   Genes: 1624__SBML_DOT2SBML_DOT__peg_._767

44. D-alanine transport via proton symport (rxn05494_c), EC 2.A.3.1.-
   H+ [extracellular] + D-Alanine [extracellular] <=> H+ [cytosol] + D-Alanine [cytosol]
   Genes: 1624__SBML_DOT2SBML_DOT__peg_._153 or 1624__SBML_DOT2SBML_DOT__peg_._153

45. Na+/malate symporter (rxn05207_c)
   L-Malate [extracellular] + Na+ [extracellular] <=> L-Malate [cytosol] + Na+ [cytosol]
   Genes: 1624__SBML_DOT2SBML_DOT__peg_._1161

46. Maltose permease MAL31 (rxn05605_c), EC 2.A.56.-.-
   H+ [extracellular] + L-Malate [extracellular] <=> H+ [cytosol] + L-Malate [cytosol]
   Genes: 1624__SBML_DOT2SBML_DOT__peg_._1161

47. L-lysine reversible transport via proton symport (rxn09674_c)
   L-Lysine [extracellular] + H+ [extracellular] <=> L-Lysine [cytosol] + H+ [cytosol]
   Genes: 1624__SBML_DOT2SBML_DOT__peg_._2154

48. Gly-Try ABC transporters (rxn12851_c), EC 3.A.1.5.-
   H2O [cytosol] + ATP [cytosol] + Gly-Tyr [extracellular] => ADP [cytosol] + Phosphate [cytosol] + H+ [cytosol] + Gly-Tyr [cytosol]
   Genes: 1624__SBML_DOT2SBML_DOT__peg_._1526 or 1624__SBML_DOT2SBML_DOT__peg_._1528 or 1624__SBML_DOT2SBML_DOT__peg_._1527 or (1624__SBML_DOT2SBML_DOT__peg_._1530 or 1624__SBML_DOT2SBML_DOT__peg_._1542 or 1624__SBML_DOT2SBML_DOT__peg_._1767)

49. ATP phosphohydrolase (ferric-ion-transporting) (rxn05195_c), EC 3.6.3.30, 7.2.2.e
   H2O [cytosol] + ATP [cytosol] + fe3 [extracellular] => ADP [cytosol] + Phosphate [cytosol] + H+ [cytosol] + fe3 [cytosol]

50. Proton sodium antiport (rxn05209_c)
   H+ [cytosol] + Na+ [extracellular] <=> H+ [extracellular] + Na+ [cytosol]
   Genes: 1624__SBML_DOT2SBML_DOT__peg_._1365 or 1624__SBML_DOT2SBML_DOT__peg_._1476 or (1624__SBML_DOT2SBML_DOT__peg_._1476 and 1624__SBML_DOT2SBML_DOT__peg_._761)

51. manganese transport in via proton symport (rxn05618_c), EC 2.A.55.-.-
   Mn2+ [extracellular] + H+ [extracellular] => Mn2+ [cytosol] + H+ [cytosol]
   Genes: 1624__SBML_DOT2SBML_DOT__peg_._740

52. cobalt transport in/out via permease (no H+) (rxn10474_c)
   Co2+ [cytosol] <=> Co2+ [extracellular]
   Genes: 1624__SBML_DOT2SBML_DOT__peg_._688

53. L-methionine S-oxide transport via ABC system (rxn05613_c)
   H2O [cytosol] + ATP [cytosol] + L-Methionine S-oxide [extracellular] => ADP [cytosol] + Phosphate [cytosol] + H+ [cytosol] + L-Methionine S-oxide [cytosol]
   Genes: (1624__SBML_DOT2SBML_DOT__peg_._2072 or 1624__SBML_DOT2SBML_DOT__peg_._2103) and (1624__SBML_DOT2SBML_DOT__peg_._2074 or 1624__SBML_DOT2SBML_DOT__peg_._2102)

54. Transport of a-ketoglutarate, extracellular (rxn05493_c), EC 2.A.1.6.-
   2-Oxoglutarate [extracellular] + H+ [extracellular] <=> 2-Oxoglutarate [cytosol] + H+ [cytosol]
   Genes: 1624__SBML_DOT2SBML_DOT__peg_._1161

55. Mercury (Hg+2) ABC transporter (rxn10343_c)
   H2O [cytosol] + ATP [cytosol] + Hg2+ [cytosol] => ADP [cytosol] + Phosphate [cytosol] + H+ [cytosol] + Hg2+ [extracellular]
   Genes: 1624__SBML_DOT2SBML_DOT__peg_._1487 or 1624__SBML_DOT2SBML_DOT__peg_._2135

56. oligopeptide-transporting ATPase (rxn05544_c), EC 3.6.3.23, 3.A.1.5.-
   H2O [cytosol] + ATP [cytosol] + Ala-Leu [extracellular] => ADP [cytosol] + Phosphate [cytosol] + H+ [cytosol] + Ala-Leu [cytosol]
   Genes: 1624__SBML_DOT2SBML_DOT__peg_._1526 or 1624__SBML_DOT2SBML_DOT__peg_._1528 or 1624__SBML_DOT2SBML_DOT__peg_._1527 or (1624__SBML_DOT2SBML_DOT__peg_._1530 or 1624__SBML_DOT2SBML_DOT__peg_._1542 or 1624__SBML_DOT2SBML_DOT__peg_._1767)

57. oligopeptide-transporting ATPase (rxn05537_c), EC 3.6.3.23
   H2O [cytosol] + ATP [cytosol] + gly-asp-L [extracellular] => ADP [cytosol] + Phosphate [cytosol] + H+ [cytosol] + gly-asp-L [cytosol]
   Genes: 1624__SBML_DOT2SBML_DOT__peg_._1526 or 1624__SBML_DOT2SBML_DOT__peg_._1528 or 1624__SBML_DOT2SBML_DOT__peg_._1527 or (1624__SBML_DOT2SBML_DOT__peg_._1530 or 1624__SBML_DOT2SBML_DOT__peg_._1542 or 1624__SBML_DOT2SBML_DOT__peg_._1767)

58. Hypoxanthine ion-coupled transport (rxn05201_c)
   H+ [extracellular] + HYXN [extracellular] <=> H+ [cytosol] + HYXN [cytosol]
   Genes: 1624__SBML_DOT2SBML_DOT__peg_._66

59. Dipeptide transport via ABC system (gly-pro-L) (rxn05538_c), EC 3.A.1.5.-
   H2O [cytosol] + ATP [cytosol] + gly-pro-L [extracellular] => ADP [cytosol] + Phosphate [cytosol] + H+ [cytosol] + gly-pro-L [cytosol]
   Genes: 1624__SBML_DOT2SBML_DOT__peg_._1526 or 1624__SBML_DOT2SBML_DOT__peg_._1528 or 1624__SBML_DOT2SBML_DOT__peg_._1527 or (1624__SBML_DOT2SBML_DOT__peg_._1530 or 1624__SBML_DOT2SBML_DOT__peg_._1542 or 1624__SBML_DOT2SBML_DOT__peg_._1767)

60. Gly-Leu ABC transporters (rxn12849_c), EC 3.A.1.5.-
   H2O [cytosol] + ATP [cytosol] + Gly-Leu [extracellular] => ADP [cytosol] + Phosphate [cytosol] + H+ [cytosol] + Gly-Leu [cytosol]
   Genes: 1624__SBML_DOT2SBML_DOT__peg_._1526 or 1624__SBML_DOT2SBML_DOT__peg_._1528 or 1624__SBML_DOT2SBML_DOT__peg_._1527 or (1624__SBML_DOT2SBML_DOT__peg_._1530 or 1624__SBML_DOT2SBML_DOT__peg_._1542 or 1624__SBML_DOT2SBML_DOT__peg_._1767)

61. Biotin ABC transporter (rxn05223_c)
   H2O [cytosol] + ATP [cytosol] + BIOT [extracellular] => ADP [cytosol] + Phosphate [cytosol] + H+ [cytosol] + BIOT [cytosol]
   Genes: 1624__SBML_DOT2SBML_DOT__peg_._2023

62. O2 transport via diffusion (rxn05468_c)
   O2 [extracellular] <=> O2 [cytosol]

63. Dipeptide transport via ABC system (gly-glu) (rxn05534_c)
   H2O [cytosol] + ATP [cytosol] + gly-glu-L [extracellular] => ADP [cytosol] + Phosphate [cytosol] + H+ [cytosol] + gly-glu-L [cytosol]
   Genes: 1624__SBML_DOT2SBML_DOT__peg_._1526 or 1624__SBML_DOT2SBML_DOT__peg_._1528 or 1624__SBML_DOT2SBML_DOT__peg_._1527 or (1624__SBML_DOT2SBML_DOT__peg_._1530 or 1624__SBML_DOT2SBML_DOT__peg_._1542 or 1624__SBML_DOT2SBML_DOT__peg_._1767)

64. oligopeptide-transporting ATPase (rxn05540_c), EC 3.6.3.23, 3.A.1.5.-
   H2O [cytosol] + ATP [cytosol] + Ala-Gln [extracellular] => ADP [cytosol] + Phosphate [cytosol] + H+ [cytosol] + Ala-Gln [cytosol]
   Genes: 1624__SBML_DOT2SBML_DOT__peg_._1526 or 1624__SBML_DOT2SBML_DOT__peg_._1528 or 1624__SBML_DOT2SBML_DOT__peg_._1527 or (1624__SBML_DOT2SBML_DOT__peg_._1530 or 1624__SBML_DOT2SBML_DOT__peg_._1542 or 1624__SBML_DOT2SBML_DOT__peg_._1767)

65. Uracil permease (rxn05197_c), EC 2.A.40.-.-
   H+ [extracellular] + Uracil [extracellular] <=> H+ [cytosol] + Uracil [cytosol]
   Genes: 1624__SBML_DOT2SBML_DOT__peg_._658

66. Dipeptide transport via ABC system (met-ala) (rxn05536_c), EC 3.A.1.5.-
   H2O [cytosol] + ATP [cytosol] + met-L-ala-L [extracellular] => ADP [cytosol] + Phosphate [cytosol] + H+ [cytosol] + met-L-ala-L [cytosol]
   Genes: 1624__SBML_DOT2SBML_DOT__peg_._1526 or 1624__SBML_DOT2SBML_DOT__peg_._1528 or 1624__SBML_DOT2SBML_DOT__peg_._1527 or (1624__SBML_DOT2SBML_DOT__peg_._1530 or 1624__SBML_DOT2SBML_DOT__peg_._1542 or 1624__SBML_DOT2SBML_DOT__peg_._1767)

67. Dipeptide transport via ABC system (gly-asn) (rxn05546_c), EC 3.A.1.5.-
   H2O [cytosol] + ATP [cytosol] + gly-asn-L [extracellular] => ADP [cytosol] + Phosphate [cytosol] + H+ [cytosol] + gly-asn-L [cytosol]
   Genes: 1624__SBML_DOT2SBML_DOT__peg_._1526 or 1624__SBML_DOT2SBML_DOT__peg_._1528 or 1624__SBML_DOT2SBML_DOT__peg_._1527 or (1624__SBML_DOT2SBML_DOT__peg_._1530 or 1624__SBML_DOT2SBML_DOT__peg_._1542 or 1624__SBML_DOT2SBML_DOT__peg_._1767)

68. Potassium uptake (rxn05206_c), EC 1.A.1.-.-
   K+ [extracellular] <=> K+ [cytosol]
   Genes: 1624__SBML_DOT2SBML_DOT__peg_._185

69. oligopeptide-transporting ATPase (rxn05543_c), EC 3.6.3.23, 3.A.1.5.-
   H2O [cytosol] + ATP [cytosol] + Ala-His [extracellular] => ADP [cytosol] + Phosphate [cytosol] + H+ [cytosol] + Ala-His [cytosol]
   Genes: 1624__SBML_DOT2SBML_DOT__peg_._1526 or 1624__SBML_DOT2SBML_DOT__peg_._1528 or 1624__SBML_DOT2SBML_DOT__peg_._1527 or (1624__SBML_DOT2SBML_DOT__peg_._1530 or 1624__SBML_DOT2SBML_DOT__peg_._1542 or 1624__SBML_DOT2SBML_DOT__peg_._1767)

70. CO2 transporter via diffusion (rxn05467_c)
   CO2 [extracellular] <=> CO2 [cytosol]

71. CoA transporter (rxn10832_c)
   CoA [extracellular] => CoA [cytosol]

72. sulfate transport in via proton symport (rxn05651_c), EC 2.A.53.-.-
   Sulfate [extracellular] + H+ [extracellular] => Sulfate [cytosol] + H+ [cytosol]

73. ATP-dependent permease AUS1 (rxn12860_c)
   Lanosterol [extracellular] => Lanosterol [cytosol]

74. L-tryptophan transport in via proton symport (rxn05663_c), EC 2.A.3.1.-
   L-Tryptophan [extracellular] + H+ [extracellular] => L-Tryptophan [cytosol] + H+ [cytosol]

75. L-valine transport in via proton symport (rxn05669_c)
   H+ [extracellular] + L-Valine [extracellular] => H+ [cytosol] + L-Valine [cytosol]

76. Dephospho-CoA transporter (rxn13781_c)
   2 H+ [extracellular] + Dephospho-CoA [extracellular] => 2 H+ [cytosol] + Dephospho-CoA [cytosol]

77. Branched chain amino acid:H+ symporter (Isoleucine) (rxn05244_c)
   H+ [extracellular] + L-Isoleucine [extracellular] => H+ [cytosol] + L-Isoleucine [cytosol]

78. Thiamine transporter (rxn09657_c)
   H+ [extracellular] + Thiamin [extracellular] => H+ [cytosol] + Thiamin [cytosol]

79. NADP transporter (rxn13360_c)
   NADP [extracellular] => NADP [cytosol]

80. calcium transport in/out via proton antiporter (rxn05514_c), EC 2.A.19.-.-
   Ca2+ [extracellular] + H+ [cytosol] => Ca2+ [cytosol] + H+ [extracellular]

81. Guanosine ion-coupled transport (rxn05204_c)
   H+ [extracellular] + Guanosine [extracellular] => H+ [cytosol] + Guanosine [cytosol]

82. Menaquinone transport (rxn12664_c)
   Menaquinone 7 [extracellular] => Menaquinone 7 [cytosol]

83. Octadecanoate transport via proton symport (rxn10161_c)
   H+ [extracellular] + ocdca [extracellular] => H+ [cytosol] + ocdca [cytosol]

84. folate transport via proton simport (rxn05255_c)
   H+ [extracellular] + Folate [extracellular] => H+ [cytosol] + Folate [cytosol]

85. Heme transport via ABC system (rxn05148_c)
   H2O [cytosol] + ATP [cytosol] + Heme [extracellular] => ADP [cytosol] + Phosphate [cytosol] + Heme [cytosol] + H+ [cytosol]

86. chlorideion transport out via diffusion (rxn10473_c)
   Cl- [extracellular] => Cl- [cytosol]

87. spermidine transport via ABC system (rxn05175_c), EC 3.6.3.31
   H2O [cytosol] + ATP [cytosol] + Spermidine [extracellular] => ADP [cytosol] + Phosphate [cytosol] + H+ [cytosol] + Spermidine [cytosol]

88. Copper transport via ABC system (rxn10481_c)
   H2O [cytosol] + ATP [cytosol] + Cu2+ [extracellular] => ADP [cytosol] + Phosphate [cytosol] + Cu2+ [cytosol] + H+ [cytosol]
   Genes: 1624__SBML_DOT2SBML_DOT__peg_._1487 or 1624__SBML_DOT2SBML_DOT__peg_._1535 or 1624__SBML_DOT2SBML_DOT__peg_._1670 or 1624__SBML_DOT2SBML_DOT__peg_._2135

89. Copper-transporting ATPase (rxn05528_c), EC 3.6.3.-, 3.6.3.4, 3.A.3.-.-
   H2O [cytosol] + ATP [cytosol] + Cu2+ [cytosol] => ADP [cytosol] + Phosphate [cytosol] + Cu2+ [extracellular] + H+ [cytosol]
   Genes: 1624__SBML_DOT2SBML_DOT__peg_._1487 or 1624__SBML_DOT2SBML_DOT__peg_._1535 or 1624__SBML_DOT2SBML_DOT__peg_._1670 or 1624__SBML_DOT2SBML_DOT__peg_._2135

90. NADH dehydrogenase (menaquinone-8 & 2 protons) (rxn10123_c), EC 1.6.5.3
   NADH [cytosol] + 3 H+ [cytosol] + Menaquinone 8 [cytosol] => NAD [cytosol] + 2 H+ [extracellular] + Menaquinol 8 [cytosol]
   Genes: 1624__SBML_DOT2SBML_DOT__peg_._1473

91. cytochrome oxidase bd (menaquinol-8: 2 protons) (rxn10806_c)
   0.5 O2 [cytosol] + 2 H+ [cytosol] + Menaquinol 8 [cytosol] => H2O [cytosol] + 2 H+ [extracellular] + Menaquinone 8 [cytosol]
   Genes: 1624__SBML_DOT2SBML_DOT__peg_._834 or 1624__SBML_DOT2SBML_DOT__peg_._833

92. Mg2+-importing ATPase (rxn10571_c), EC 3.6.3.2, 7.2.2.m
   H2O [cytosol] + ATP [cytosol] + Mg [extracellular] => ADP [cytosol] + Phosphate [cytosol] + H+ [cytosol] + Mg [cytosol]

93. magnesium transport in/out via permease (no H+) (rxn05616_c), EC 1.A.35.-.-
   Mg [cytosol] <=> Mg [extracellular]
   Genes: 1624__SBML_DOT2SBML_DOT__peg_._688